Metabolic pathways - Legionella pneumophila Lens (serogroup 1) (part 3 of 6)
KEGG pathway lpf01100
Organism: Legionella pneumophila Lens (serogroup 1) (Prokaryotes > Bacteria > other Gammaproteobacteria > Legionella)
Genes are placed on KEGG's reference pathway by orthology. The organism may not use every step.

Pyruvate oxidation, pyruvate => acetyl-CoA (module M00307, complete in this genome)
- Alternative to steps 1-3: Pyruvate <=> Acetyl-CoA. Pyruvate + CoA + NAD+ <=> Acetyl-CoA + CO2 + NADH + H+ (R00209, EC 1.2.1.104). Catalysed by pyruvate dehydrogenase E1 component: aceE; dihydrolipoyl dehydrogenase: lpd; pyruvate dehydrogenase E2 component (dihydrolipoyllysine-residue acetyltransferase): aceF. Alternatively: 2 Reduced ferredoxin + Acetyl-CoA + CO2 + 2 H+ <=> 2 Oxidized ferredoxin + Pyruvate + CoA (R01196, EC 1.2.7.11). Catalysed by 2-oxoglutarate/2-oxoacid ferredoxin oxidoreductase subunit alpha: lpl0976; 2-oxoglutarate/2-oxoacid ferredoxin oxidoreductase subunit beta: lpl0977.
4. Enzyme N6-(dihydrolipoyl)lysine <=> Enzyme N6-(lipoyl)lysine. Reaction R07618 (lpd), as in step 6 of module M00009.

Phosphatidylcholine (PC) biosynthesis, PE => PC (module M00091, complete in this genome)
1. Phosphatidylethanolamine <=> Phosphatidyl-N-methylethanolamine. S-Adenosyl-L-methionine + Phosphatidylethanolamine <=> S-Adenosyl-L-homocysteine + Phosphatidyl-N-methylethanolamine (R02056, EC 2.1.1.17). Catalysed by phosphatidylethanolamine/phosphatidyl-N-methylethanolamine N-methyltransferase: lpl2086.
2. Phosphatidyl-N-methylethanolamine <=> Phosphatidyl-N-dimethylethanolamine. S-Adenosyl-L-methionine + Phosphatidyl-N-methylethanolamine <=> S-Adenosyl-L-homocysteine + Phosphatidyl-N-dimethylethanolamine (R03424, EC 2.1.1.71). Catalysed by phosphatidylethanolamine/phosphatidyl-N-methylethanolamine N-methyltransferase: lpl2086.
3. Phosphatidyl-N-dimethylethanolamine <=> Phosphatidylcholine. S-Adenosyl-L-methionine + Phosphatidyl-N-dimethylethanolamine <=> S-Adenosyl-L-homocysteine + Phosphatidylcholine (R01320, EC 2.1.1.71). Catalysed by phosphatidylethanolamine/phosphatidyl-N-methylethanolamine N-methyltransferase: lpl2086.

Phosphatidylethanolamine (PE) biosynthesis, PA => PS => PE (module M00093, complete in this genome)
1. Phosphatidate <=> CDP-diacylglycerol. CTP + Phosphatidate <=> Diphosphate + CDP-diacylglycerol (R01799, EC 2.7.7.41). Catalysed by phosphatidate cytidylyltransferase: cdsA (lpl0543).
2. CDP-diacylglycerol <=> Phosphatidylserine. CDP-diacylglycerol + L-Serine <=> CMP + Phosphatidylserine (R01800, EC 2.7.8.8). Catalysed by CDP-diacylglycerol---serine O-phosphatidyltransferase: pssA (lpl0515).
3. Phosphatidylserine <=> Phosphatidylethanolamine. Phosphatidylserine <=> Phosphatidylethanolamine + CO2 (R02055, EC 4.1.1.65). Catalysed by phosphatidylserine decarboxylase: psd (lpl2903).

Arginine biosynthesis, ornithine => arginine (module M00844, complete in this genome)
1. Carbamoyl phosphate + L-Ornithine <=> L-Citrulline. Carbamoyl phosphate + L-Ornithine <=> Orthophosphate + L-Citrulline (R01398, EC 2.1.3.3). Catalysed by ornithine carbamoyltransferase: argF (lpl0534).
2. L-Citrulline + L-Aspartate <=> N-(L-Arginino)succinate. ATP + L-Citrulline + L-Aspartate <=> AMP + Diphosphate + N-(L-Arginino)succinate (R01954, EC 6.3.4.5). Catalysed by argininosuccinate synthase: argG (lpl0532).
3. N-(L-Arginino)succinate <=> L-Arginine + Fumarate. N-(L-Arginino)succinate <=> Fumarate + L-Arginine (R01086, EC 4.3.2.1). Catalysed by argininosuccinate lyase: argH (lpl0533).

CMP-Leg5Ac7Ac biosynthesis, UDP-BacNAc4NAc => CMP-Leg5Ac7Ac (module M01011, complete in this genome)
1. UDP-N,N'-diacetylbacillosamine <=> 2,4-Diacetamido-2,4,6-trideoxy-D-mannopyranose. UDP-N,N'-diacetylbacillosamine + H2O <=> UDP + 2,4-Diacetamido-2,4,6-trideoxy-D-mannopyranose (R10187, EC 3.2.1.184). Catalysed by GDP/UDP-N,N'-diacetylbacillosamine 2-epimerase (hydrolysing): neuC (lpl0790).
2. 2,4-Diacetamido-2,4,6-trideoxy-D-mannopyranose <=> N,N'-Diacetyllegionaminate. 2,4-Diacetamido-2,4,6-trideoxy-D-mannopyranose + Phosphoenolpyruvate + H2O <=> N,N'-Diacetyllegionaminate + Orthophosphate (R10304, EC 2.5.1.101). Catalysed by N,N'-diacetyllegionaminate synthase: neuB (lpl0789).
3. N,N'-Diacetyllegionaminate <=> CMP-N,N'-diacetyllegionaminate. CTP + N,N'-Diacetyllegionaminate <=> CMP-N,N'-diacetyllegionaminate + Diphosphate (R10182, EC 2.7.7.82). Catalysed by CMP-N,N'-diacetyllegionaminic acid synthase: neuA (lpl0788).

GDP-Man biosynthesis, Fru-6P => GDP-Man (module M01000, complete in this genome)
1. D-Fructose 6-phosphate <=> D-Mannose 6-phosphate. D-Mannose 6-phosphate <=> D-Fructose 6-phosphate (R00772, EC 5.3.1.8). Catalysed by mannose-1-phosphate guanylyltransferase / mannose-6-phosphate isomerase: lpl2800.
2. D-Mannose 6-phosphate <=> D-Mannose 1-phosphate (R01818, EC 5.4.2.8). Catalysed by phosphomannomutase: algC (lpl2406).
3. D-Mannose 1-phosphate <=> GDP-mannose. GTP + D-Mannose 1-phosphate <=> Diphosphate + GDP-mannose (R00885, EC 2.7.7.13). Catalysed by mannose-1-phosphate guanylyltransferase / mannose-6-phosphate isomerase: lpl2800.

C10-C20 isoprenoid biosynthesis, bacteria (module M00364, complete in this genome)
1. Dimethylallyl diphosphate + Isopentenyl diphosphate <=> Geranyl diphosphate. Dimethylallyl diphosphate + Isopentenyl diphosphate <=> Diphosphate + Geranyl diphosphate (R01658, EC 2.5.1.1). Catalysed by farnesyl diphosphate synthase: lpl2250.
2. Geranyl diphosphate + Isopentenyl diphosphate <=> trans,trans-Farnesyl diphosphate. Geranyl diphosphate + Isopentenyl diphosphate <=> Diphosphate + trans,trans-Farnesyl diphosphate (R02003, EC 2.5.1.10). Catalysed by farnesyl diphosphate synthase: lpl2250.
3. trans,trans-Farnesyl diphosphate + Isopentenyl diphosphate <=> Geranylgeranyl diphosphate. Reaction R02061. No gene is listed for this step.

Glutathione biosynthesis, glutamate => glutathione (module M00118, complete in this genome)
1. L-Glutamate <=> gamma-L-Glutamyl-L-cysteine. ATP + L-Glutamate + L-Cysteine <=> ADP + Orthophosphate + gamma-L-Glutamyl-L-cysteine (R00894, EC 6.3.2.2). Catalysed by glutamate---cysteine ligase: lpl1812; glutamate---cysteine ligase / carboxylate-amine ligase: lpl0652, lpl2647.
2. gamma-L-Glutamyl-L-cysteine <=> Glutathione. ATP + gamma-L-Glutamyl-L-cysteine + Glycine <=> ADP + Orthophosphate + Glutathione (R00497, EC 6.3.2.3). Catalysed by glutathione synthase: gshB (lpl1811).

Phosphate acetyltransferase-acetate kinase pathway, acetyl-CoA => acetate (module M00579, complete in this genome)
1. Acetyl-CoA <=> Acetyl phosphate. Acetyl-CoA + Orthophosphate <=> CoA + Acetyl phosphate (R00230, EC 2.3.1.8). Catalysed by phosphate acetyltransferase: pta (lpl2187).
2. Acetyl phosphate <=> Acetate. ATP + Acetate <=> ADP + Acetyl phosphate (R00315, EC 2.7.2.1). Catalysed by acetate kinase: ack (lpl2188).

Proline degradation, proline => glutamate (module M00970, complete in this genome)
1. L-Proline <=> (S)-1-Pyrroline-5-carboxylate. L-Proline + Quinone <=> (S)-1-Pyrroline-5-carboxylate + Hydroquinone (R01253, EC 1.5.5.2). Catalysed by RHH-type transcriptional regulator, proline utilization regulon repressor / proline dehydrogenase / delta 1-pyrroline-5-carboxylate dehydrogenase: putA (lpl1655).
2. (S)-1-Pyrroline-5-carboxylate <=> L-Glutamate 5-semialdehyde. L-Glutamate 5-semialdehyde <=> (S)-1-Pyrroline-5-carboxylate + H2O (R03314). Non-enzymatic.
3. L-Glutamate 5-semialdehyde <=> L-Glutamate. L-Glutamate 5-semialdehyde + NADP+ + H2O <=> L-Glutamate + NADPH + H+ (R13148, EC 1.2.1.88). Catalysed by RHH-type transcriptional regulator, proline utilization regulon repressor / proline dehydrogenase / delta 1-pyrroline-5-carboxylate dehydrogenase: putA.

Reductive citrate cycle (Arnon-Buchanan cycle) (module M00173, partly present)
1. Acetyl-CoA <=> Pyruvate. Reaction R01196 (lpl0976, lpl0977), as in the alternative to steps 1-3 of module M00307.
2. Pyruvate <=> Phosphoenolpyruvate. ATP + Pyruvate + H2O <=> AMP + Phosphoenolpyruvate + Orthophosphate (R00199, EC 2.7.9.2). Catalysed by pyruvate, water dikinase: ppsA (lpl0838).
3. Phosphoenolpyruvate <=> Oxaloacetate. Orthophosphate + Oxaloacetate <=> H2O + Phosphoenolpyruvate + CO2 (R00345, EC 4.1.1.31). Catalysed by phosphoenolpyruvate carboxylase: lpl1418.
- Alternative to steps 2-3: Pyruvate <=> Oxaloacetate. ATP + Pyruvate + HCO3- <=> ADP + Orthophosphate + Oxaloacetate (R00344, EC 6.4.1.1). Catalysed by pyruvate carboxylase subunit A: lpl2591; pyruvate carboxylase subunit B: dcoA (lpl0507).
4. Oxaloacetate <=> (S)-Malate. Reaction R00342 (mdh), as in step 10 of module M00009.
5. (S)-Malate <=> Fumarate. Reaction R01082 (fumC), as in step 9 of module M00009.
6. Fumarate <=> Succinate. Reaction R02164 (sdhA, sdhB, sdhC, sdhD), as in step 8 of module M00009.
7. Succinate <=> Succinyl-CoA. Reaction R00405 (sucD, sucC), as in step 7 of module M00009.
8. Succinyl-CoA <=> 2-Oxoglutarate. Reaction R01197 (lpl0976, lpl0977), as in the alternative to steps 4-5 of module M00009.
9. 2-Oxoglutarate <=> Isocitrate. Reaction R00267 (icd), as in step 3 of module M00009.
10. Isocitrate <=> cis-Aconitate. Reaction R01900 (acnA), as in step 2 of module M00009.
11. cis-Aconitate <=> Citrate. Reaction R01325 (acnA), as in step 2 of module M00009.
12. Citrate <=> (3S)-Citryl-CoA. Reaction R01322. No gene is listed for this step.
13. (3S)-Citryl-CoA <=> Oxaloacetate + Acetyl-CoA. Reaction R00354. No gene is listed for this step.

De novo purine biosynthesis, PRPP + glutamine => IMP (module M00048, partly present)
1. 5-Phospho-alpha-D-ribose 1-diphosphate + L-Glutamine <=> 5-Phosphoribosylamine. 5-Phosphoribosylamine + Diphosphate + L-Glutamate <=> L-Glutamine + 5-Phospho-alpha-D-ribose 1-diphosphate + H2O (R01072, EC 2.4.2.14). Catalysed by amidophosphoribosyltransferase: purF (lpl1639).
2. 5-Phosphoribosylamine <=> 5'-Phosphoribosylglycinamide. ATP + 5-Phosphoribosylamine + Glycine <=> ADP + Orthophosphate + 5'-Phosphoribosylglycinamide (R04144, EC 6.3.4.13). Catalysed by phosphoribosylamine---glycine ligase: purD (lpl1638).
3. 5'-Phosphoribosylglycinamide <=> 5'-Phosphoribosyl-N-formylglycinamide. 10-Formyltetrahydrofolate + 5'-Phosphoribosylglycinamide <=> Tetrahydrofolate + 5'-Phosphoribosyl-N-formylglycinamide (R04325, EC 2.1.2.2). Catalysed by phosphoribosylglycinamide formyltransferase 1: purN (lpl1637).
4. 5'-Phosphoribosyl-N-formylglycinamide <=> 2-(Formamido)-N1-(5'-phosphoribosyl)acetamidine. ATP + 5'-Phosphoribosyl-N-formylglycinamide + L-Glutamine + H2O <=> ADP + Orthophosphate + 2-(Formamido)-N1-(5'-phosphoribosyl)acetamidine + L-Glutamate (R04463, EC 6.3.5.3). Catalysed by phosphoribosylformylglycinamidine synthase subunit PurQ / glutaminase: purQ (lpl1641); phosphoribosylformylglycinamidine synthase subunit PurL: purL (lpl1643).
5. 2-(Formamido)-N1-(5'-phosphoribosyl)acetamidine <=> Aminoimidazole ribotide. ATP + 2-(Formamido)-N1-(5'-phosphoribosyl)acetamidine <=> ADP + Orthophosphate + Aminoimidazole ribotide (R04208, EC 6.3.3.1). Catalysed by phosphoribosylformylglycinamidine cyclo-ligase: purM (lpl1642).
6. Aminoimidazole ribotide <=> 5-Carboxyamino-1-(5-phospho-D-ribosyl)imidazole. ATP + Aminoimidazole ribotide + HCO3- <=> ADP + Orthophosphate + 5-Carboxyamino-1-(5-phospho-D-ribosyl)imidazole (R07404, EC 6.3.4.18). Catalysed by 5-(carboxyamino)imidazole ribonucleotide synthase: purK (lpl0271).
7. 5-Carboxyamino-1-(5-phospho-D-ribosyl)imidazole <=> 1-(5-Phospho-D-ribosyl)-5-amino-4-imidazolecarboxylate (R07405, EC 5.4.99.18). Catalysed by 5-(carboxyamino)imidazole ribonucleotide mutase: purE (lpl0272).
8. 1-(5-Phospho-D-ribosyl)-5-amino-4-imidazolecarboxylate <=> 1-(5'-Phosphoribosyl)-5-amino-4-(N-succinocarboxamide)-imidazole. ATP + 1-(5-Phospho-D-ribosyl)-5-amino-4-imidazolecarboxylate + L-Aspartate <=> ADP + Orthophosphate + 1-(5'-Phosphoribosyl)-5-amino-4-(N-succinocarboxamide)-imidazole (R04591, EC 6.3.2.6). Catalysed by phosphoribosylaminoimidazole-succinocarboxamide synthase: purC (lpl1640).
9. 1-(5'-Phosphoribosyl)-5-amino-4-(N-succinocarboxamide)-imidazole <=> 1-(5'-Phosphoribosyl)-5-amino-4-imidazolecarboxamide. 1-(5'-Phosphoribosyl)-5-amino-4-(N-succinocarboxamide)-imidazole <=> Fumarate + 1-(5'-Phosphoribosyl)-5-amino-4-imidazolecarboxamide (R04559, EC 4.3.2.2). Catalysed by adenylosuccinate lyase: purB.
10. 1-(5'-Phosphoribosyl)-5-amino-4-imidazolecarboxamide <=> 1-(5'-Phosphoribosyl)-5-formamido-4-imidazolecarboxamide. 10-Formyltetrahydrofolate + 1-(5'-Phosphoribosyl)-5-amino-4-imidazolecarboxamide <=> Tetrahydrofolate + 1-(5'-Phosphoribosyl)-5-formamido-4-imidazolecarboxamide (R04560, EC 2.1.2.3). Catalysed by phosphoribosylaminoimidazolecarboxamide formyltransferase / IMP cyclohydrolase: purH (lpl0502).
11. 1-(5'-Phosphoribosyl)-5-formamido-4-imidazolecarboxamide <=> IMP. IMP + H2O <=> 1-(5'-Phosphoribosyl)-5-formamido-4-imidazolecarboxamide (R01127, EC 3.5.4.10). Catalysed by phosphoribosylaminoimidazolecarboxamide formyltransferase / IMP cyclohydrolase: purH.

KDO2-lipid A biosynthesis, Raetz pathway, LpxL-LpxM type (module M00060, partly present)
1. UDP-N-acetyl-alpha-D-glucosamine <=> UDP-3-O-(3-hydroxytetradecanoyl)-N-acetylglucosamine. (3R)-3-Hydroxytetradecanoyl-[acyl-carrier protein] + UDP-N-acetyl-alpha-D-glucosamine <=> Acyl-carrier protein + UDP-3-O-(3-hydroxytetradecanoyl)-N-acetylglucosamine (R04567, EC 2.3.1.129). Catalysed by UDP-N-acetylglucosamine acyltransferase: lpxA (lpl0549), lpxA (lpl2874).
2. UDP-3-O-(3-hydroxytetradecanoyl)-N-acetylglucosamine <=> UDP-3-O-(3-hydroxytetradecanoyl)-D-glucosamine. UDP-3-O-(3-hydroxytetradecanoyl)-N-acetylglucosamine + H2O <=> UDP-3-O-(3-hydroxytetradecanoyl)-D-glucosamine + Acetate (R04587, EC 3.5.1.108). Catalysed by UDP-3-O-[3-hydroxymyristoyl] N-acetylglucosamine deacetylase: lpxC (lpl2531).
3. UDP-3-O-(3-hydroxytetradecanoyl)-D-glucosamine <=> UDP-2,3-bis(3-hydroxytetradecanoyl)glucosamine. UDP-3-O-(3-hydroxytetradecanoyl)-D-glucosamine + (3R)-3-Hydroxytetradecanoyl-[acyl-carrier protein] <=> UDP-2,3-bis(3-hydroxytetradecanoyl)glucosamine + Acyl-carrier protein (R04550, EC 2.3.1.191). Catalysed by UDP-3-O-[3-hydroxymyristoyl] glucosamine N-acyltransferase: lpxD (lpl0100), lpxD (lpl0547), lpxD (lpl2873).
4. UDP-2,3-bis(3-hydroxytetradecanoyl)glucosamine <=> Lipid X. UDP-2,3-bis(3-hydroxytetradecanoyl)glucosamine + H2O <=> UMP + Lipid X (R04549, EC 3.6.1.54). Catalysed by UDP-2,3-diacylglucosamine hydrolase: lpl1474.
5. UDP-2,3-bis(3-hydroxytetradecanoyl)glucosamine + Lipid X <=> Lipid A disaccharide. UDP-2,3-bis(3-hydroxytetradecanoyl)glucosamine + Lipid X <=> UDP + Lipid A disaccharide (R04606, EC 2.4.1.182). Catalysed by lipid-A-disaccharide synthase: lpxB (lpl1322), lpxB (lpl2872).
6. Lipid A disaccharide <=> 2,3,2'3'-Tetrakis(3-hydroxytetradecanoyl)-D-glucosaminyl-1,6-beta-D-glucosamine 1,4'-bisphosphate. ATP + Lipid A disaccharide <=> ADP + 2,3,2'3'-Tetrakis(3-hydroxytetradecanoyl)-D-glucosaminyl-1,6-beta-D-glucosamine 1,4'-bisphosphate (R04657, EC 2.7.1.130). Catalysed by tetraacyldisaccharide 4'-kinase: lpxK (lpl1782).
7. 2,3,2'3'-Tetrakis(3-hydroxytetradecanoyl)-D-glucosaminyl-1,6-beta-D-glucosamine 1,4'-bisphosphate <=> 3-Deoxy-D-manno-octulosonyl-lipid IV(A). 2,3,2'3'-Tetrakis(3-hydroxytetradecanoyl)-D-glucosaminyl-1,6-beta-D-glucosamine 1,4'-bisphosphate + CMP-3-deoxy-D-manno-octulosonate <=> 3-Deoxy-D-manno-octulosonyl-lipid IV(A) + CMP (R04658, EC 2.4.99.12). Catalysed by 3-deoxy-D-manno-octulosonic-acid transferase: kdtA (lpl2261).
8. 3-Deoxy-D-manno-octulosonyl-lipid IV(A) <=> KDO2-lipid IVA. 3-Deoxy-D-manno-octulosonyl-lipid IV(A) + CMP-3-deoxy-D-manno-octulosonate <=> KDO2-lipid IVA + CMP (R05074, EC 2.4.99.13). Catalysed by 3-deoxy-D-manno-octulosonic-acid transferase: kdtA.
9. KDO2-lipid IVA <=> Lauroyl-KDO2-lipid IV(A). Dodecanoyl-[acyl-carrier protein] + KDO2-lipid IVA <=> Lauroyl-KDO2-lipid IV(A) + Acyl-carrier protein (R05146, EC 2.3.1.241). Catalysed by Kdo2-lipid IVA lauroyltransferase/acyltransferase: lpl0404, lpl2870, lpl2871.
10. Lauroyl-KDO2-lipid IV(A) <=> KDO2-lipid A. Reaction R05075. No gene is listed for this step.

Pentose phosphate pathway (Pentose phosphate cycle) (module M00004, partly present)
1. beta-D-Glucose 6-phosphate <=> D-Glucono-1,5-lactone 6-phosphate. Reaction R02736 (zwf), as in step 1 of module M00008. Alternatively: beta-D-Glucose 6-phosphate + NAD+ <=> D-Glucono-1,5-lactone 6-phosphate + NADH + H+ (R10907, EC 1.1.1.363). Catalysed by glucose-6-phosphate 1-dehydrogenase: zwf.
2. D-Glucono-1,5-lactone 6-phosphate <=> 6-Phospho-D-gluconate. Reaction R02035 (pgl), as in step 2 of module M00008.
3. 6-Phospho-D-gluconate <=> D-Ribulose 5-phosphate. Reaction R01528 or R10221. No gene is listed for this step.
4. D-Ribulose 5-phosphate <=> D-Xylulose 5-phosphate (R01529, EC 5.1.3.1). Catalysed by ribulose-phosphate 3-epimerase: rpe (lpl0701).
5. From the product of step 3: D-Ribulose 5-phosphate <=> D-Ribose 5-phosphate. D-Ribose 5-phosphate <=> D-Ribulose 5-phosphate (R01056, EC 5.3.1.6). Catalysed by ribose 5-phosphate isomerase A: lpl0093.
6. D-Ribose 5-phosphate + D-Xylulose 5-phosphate <=> Sedoheptulose 7-phosphate + D-Glyceraldehyde 3-phosphate. Sedoheptulose 7-phosphate + D-Glyceraldehyde 3-phosphate <=> D-Ribose 5-phosphate + D-Xylulose 5-phosphate (R01641, EC 2.2.1.1). Catalysed by transketolase: tkt (lpl0139).
7. Sedoheptulose 7-phosphate + D-Glyceraldehyde 3-phosphate <=> D-Erythrose 4-phosphate + D-Fructose 6-phosphate. Reaction R08575. No gene is listed for this step.
8. D-Erythrose 4-phosphate + D-Xylulose 5-phosphate <=> D-Fructose 6-phosphate + D-Glyceraldehyde 3-phosphate. D-Fructose 6-phosphate + D-Glyceraldehyde 3-phosphate <=> D-Erythrose 4-phosphate + D-Xylulose 5-phosphate (R01067, EC 2.2.1.1). Catalysed by transketolase: tkt.
9. D-Fructose 6-phosphate <=> alpha-D-Glucose 6-phosphate. Reaction R13199 (gpi), as in step 2 of module M00001.
10. alpha-D-Glucose 6-phosphate <=> beta-D-Glucose 6-phosphate (R02739, EC 5.3.1.9). Catalysed by glucose-6-phosphate isomerase: gpi.

Riboflavin biosynthesis, plants and bacteria, GTP => riboflavin/FMN/FAD (module M00125, partly present)
1. GTP <=> 2,5-Diamino-6-(5-phospho-D-ribosylamino)pyrimidin-4(3H)-one. GTP + 4 H2O <=> Formate + 2,5-Diamino-6-(5-phospho-D-ribosylamino)pyrimidin-4(3H)-one + 2 Orthophosphate (R00425, EC 3.5.4.25). Catalysed by 3,4-dihydroxy 2-butanone 4-phosphate synthase / GTP cyclohydrolase II: ribA (lpl1188).
2. 2,5-Diamino-6-(5-phospho-D-ribosylamino)pyrimidin-4(3H)-one <=> 5-Amino-6-(5'-phosphoribosylamino)uracil. 2,5-Diamino-6-(5-phospho-D-ribosylamino)pyrimidin-4(3H)-one + H2O <=> 5-Amino-6-(5'-phosphoribosylamino)uracil + Ammonia (R03459, EC 3.5.4.26). Catalysed by diaminohydroxyphosphoribosylaminopyrimidine deaminase / 5-amino-6-(5-phosphoribosylamino)uracil reductase: ribD (lpl1186).
3. 5-Amino-6-(5'-phosphoribosylamino)uracil <=> 5-Amino-6-(5'-phospho-D-ribitylamino)uracil. 5-Amino-6-(5'-phospho-D-ribitylamino)uracil + NADP+ <=> 5-Amino-6-(5'-phosphoribosylamino)uracil + NADPH + H+ (R03458, EC 1.1.1.193). Catalysed by diaminohydroxyphosphoribosylaminopyrimidine deaminase / 5-amino-6-(5-phosphoribosylamino)uracil reductase: ribD.
4. 5-Amino-6-(5'-phospho-D-ribitylamino)uracil <=> 5-Amino-6-(1-D-ribitylamino)uracil. Reaction R07280. No gene is listed for this step.
5. New starting compound: D-Ribulose 5-phosphate <=> L-3,4-Dihydroxybutan-2-one 4-phosphate. D-Ribulose 5-phosphate <=> L-3,4-Dihydroxybutan-2-one 4-phosphate + Formate (R07281, EC 4.1.99.12). Catalysed by 3,4-dihydroxy 2-butanone 4-phosphate synthase / GTP cyclohydrolase II: ribA.
6. 5-Amino-6-(1-D-ribitylamino)uracil + L-3,4-Dihydroxybutan-2-one 4-phosphate <=> 6,7-Dimethyl-8-(D-ribityl)lumazine. 5-Amino-6-(1-D-ribitylamino)uracil + L-3,4-Dihydroxybutan-2-one 4-phosphate <=> 6,7-Dimethyl-8-(D-ribityl)lumazine + 2 H2O + Orthophosphate (R04457, EC 2.5.1.78). Catalysed by 6,7-dimethyl-8-ribityllumazine synthase: ribH (lpl1189).
7. 6,7-Dimethyl-8-(D-ribityl)lumazine <=> Riboflavin. 2 6,7-Dimethyl-8-(D-ribityl)lumazine <=> Riboflavin + 5-Amino-6-(1-D-ribitylamino)uracil (R00066, EC 2.5.1.9). Catalysed by riboflavin synthase: ribE (lpl1187).
8. Riboflavin <=> FMN. ATP + Riboflavin <=> ADP + FMN (R00549, EC 2.7.1.26). Catalysed by riboflavin kinase / FMN adenylyltransferase: ribF (lpl0967).
9. FMN <=> FAD. ATP + FMN <=> Diphosphate + FAD (R00161, EC 2.7.7.2). Catalysed by riboflavin kinase / FMN adenylyltransferase: ribF.

Leucine degradation, leucine => acetoacetate + acetyl-CoA (module M00036, partly present)
1. L-Leucine <=> 4-Methyl-2-oxopentanoate. Reaction R01090. No gene is listed for this step.
2. 4-Methyl-2-oxopentanoate + Enzyme N6-(lipoyl)lysine => [Dihydrolipoyllysine-residue (2-methylpropanoyl)transferase] S-(3-methylbutanoyl)dihydrolipoyllysine. 4-Methyl-2-oxopentanoate + Thiamin diphosphate <=> 3-Methyl-1-hydroxybutyl-ThPP + CO2 (R07601, EC 1.2.4.4). Catalysed by 2-oxoisovalerate dehydrogenase E1 component subunit alpha: lpl1468; 2-oxoisovalerate dehydrogenase E1 component subunit beta: lpl1467; 2-oxoisovalerate dehydrogenase E1 component: lpl2503. Then: 3-Methyl-1-hydroxybutyl-ThPP + Enzyme N6-(lipoyl)lysine <=> [Dihydrolipoyllysine-residue (2-methylpropanoyl)transferase] S-(3-methylbutanoyl)dihydrolipoyllysine + Thiamin diphosphate (R07602, EC 1.2.4.4). Catalysed by 2-oxoisovalerate dehydrogenase E1 component subunit alpha: lpl1468; 2-oxoisovalerate dehydrogenase E1 component subunit beta: lpl1467; 2-oxoisovalerate dehydrogenase E1 component: lpl2503.
3. [Dihydrolipoyllysine-residue (2-methylpropanoyl)transferase] S-(3-methylbutanoyl)dihydrolipoyllysine <=> 3-Methylbutanoyl-CoA + Enzyme N6-(dihydrolipoyl)lysine. 3-Methylbutanoyl-CoA + Enzyme N6-(dihydrolipoyl)lysine <=> CoA + [Dihydrolipoyllysine-residue (2-methylpropanoyl)transferase] S-(3-methylbutanoyl)dihydrolipoyllysine (R04097, EC 2.3.1.168). Catalysed by 2-oxoisovalerate dehydrogenase E2 component (dihydrolipoyl transacylase): lpl1466.
4. Enzyme N6-(dihydrolipoyl)lysine <=> Enzyme N6-(lipoyl)lysine. Reaction R07618 (lpd), as in step 6 of module M00009.
5. From the product of step 3: 3-Methylbutanoyl-CoA <=> 3-Methylcrotonyl-CoA. 3-Methylbutanoyl-CoA + FAD <=> 3-Methylcrotonyl-CoA + FADH2 (R04095, EC 1.3.8.4). Catalysed by isovaleryl-CoA dehydrogenase: lpl1788.
6. 3-Methylcrotonyl-CoA <=> 3-Methylglutaconyl-CoA. ATP + 3-Methylcrotonyl-CoA + HCO3- <=> ADP + Orthophosphate + 3-Methylglutaconyl-CoA (R04138, EC 6.4.1.4). Catalysed by 3-methylcrotonyl-CoA carboxylase alpha subunit: lpl1793; 3-methylcrotonyl-CoA carboxylase beta subunit: lpl1791.
7. 3-Methylglutaconyl-CoA <=> (S)-3-Hydroxy-3-methylglutaryl-CoA. (S)-3-Hydroxy-3-methylglutaryl-CoA <=> 3-Methylglutaconyl-CoA + H2O (R02085, EC 4.2.1.18). Catalysed by methylglutaconyl-CoA hydratase: lpl1792.
8. (S)-3-Hydroxy-3-methylglutaryl-CoA <=> Acetoacetate. (S)-3-Hydroxy-3-methylglutaryl-CoA <=> Acetyl-CoA + Acetoacetate (R01360, EC 4.1.3.4). Catalysed by hydroxymethylglutaryl-CoA lyase: lpl1794.

Ubiquinone biosynthesis, prokaryotes, chorismate (+ polyprenyl-PP) => ubiquinol (module M00117, partly present)
1. Chorismate <=> 4-Hydroxybenzoate. Reaction R01302. No gene is listed for this step.
2. 4-Hydroxybenzoate + all-trans-Polyprenyl diphosphate <=> 4-Hydroxy-3-polyprenylbenzoate. all-trans-Polyprenyl diphosphate + 4-Hydroxybenzoate <=> 4-Hydroxy-3-polyprenylbenzoate + Diphosphate (R05000, EC 2.5.1.39). Catalysed by 4-hydroxybenzoate polyprenyltransferase: ubiA (lpl1381).
3. 4-Hydroxy-3-polyprenylbenzoate <=> 2-Polyprenylphenol. 2-Polyprenylphenol + CO2 <=> 4-Hydroxy-3-polyprenylbenzoate (R04985, EC 4.1.1.98). Catalysed by 4-hydroxy-3-polyprenylbenzoate decarboxylase: ubiD (lpl2862); flavin prenyltransferase: lpl2796.
4. 2-Polyprenylphenol <=> 2-Polyprenyl-6-hydroxyphenol. 2-Polyprenylphenol + NADPH + H+ + Oxygen <=> 2-Polyprenyl-6-hydroxyphenol + NADP+ + H2O (R08768, EC 1.14.13.240). Catalysed by 2-polyprenylphenol 6-hydroxylase: lpl0081.
5. 2-Polyprenyl-6-hydroxyphenol <=> 2-Polyprenyl-6-methoxyphenol. 2-Polyprenyl-6-hydroxyphenol + S-Adenosyl-L-methionine <=> 2-Polyprenyl-6-methoxyphenol + S-Adenosyl-L-homocysteine (R08769, EC 2.1.1.222). Catalysed by 2-polyprenyl-6-hydroxyphenyl methylase / 3-demethylubiquinone-9 3-methyltransferase: ubiG (lpl1658).
6. 2-Polyprenyl-6-methoxyphenol <=> 2-Methoxy-6-all-trans-polyprenyl-1,4-benzoquinol. 2-Polyprenyl-6-methoxyphenol + Oxygen <=> 2-Methoxy-6-all-trans-polyprenyl-1,4-benzoquinol + H2O (R12658, EC 1.14.13.-). Catalysed by 2-octaprenyl-6-methoxyphenol hydroxylase: ubiH (lpl0080).
7. 2-Methoxy-6-all-trans-polyprenyl-1,4-benzoquinol <=> 5-Methoxy-2-methyl-3-(all-trans-polyprenyl)benzene-1,4-diol. S-Adenosyl-L-methionine + 2-Methoxy-6-all-trans-polyprenyl-1,4-benzoquinol <=> S-Adenosyl-L-homocysteine + 5-Methoxy-2-methyl-3-(all-trans-polyprenyl)benzene-1,4-diol (R09737, EC 2.1.1.201). Catalysed by demethylmenaquinone methyltransferase / 2-methoxy-6-polyprenyl-1,4-benzoquinol methylase: ubiE (lpl2818).
8. 5-Methoxy-2-methyl-3-(all-trans-polyprenyl)benzene-1,4-diol <=> 3-Demethylubiquinol. 5-Methoxy-2-methyl-3-(all-trans-polyprenyl)benzene-1,4-diol + Reduced acceptor + Oxygen <=> 3-Demethylubiquinol + Acceptor + H2O (R12067, EC 1.14.99.60). Catalysed by 3-demethoxyubiquinol 3-hydroxylase: lpl0029.
9. 3-Demethylubiquinol <=> Ubiquinol. S-Adenosyl-L-methionine + 3-Demethylubiquinol <=> S-Adenosyl-L-homocysteine + Ubiquinol (R12657, EC 2.1.1.64). Catalysed by 2-polyprenyl-6-hydroxyphenyl methylase / 3-demethylubiquinone-9 3-methyltransferase: ubiG.

De novo pyrimidine biosynthesis, glutamine (+ PRPP) => UMP (module M00051, partly present)
1. L-Glutamine <=> Carbamoyl phosphate. 2 ATP + L-Glutamine + HCO3- + H2O <=> 2 ADP + Orthophosphate + L-Glutamate + Carbamoyl phosphate (R00575, EC 6.3.5.5). Catalysed by carbamoyl-phosphate synthase large subunit: carB (lpl2550); carbamoyl-phosphate synthase small subunit: carA (lpl2000).
2. Carbamoyl phosphate <=> N-Carbamoyl-L-aspartate. Carbamoyl phosphate + L-Aspartate <=> Orthophosphate + N-Carbamoyl-L-aspartate (R01397, EC 2.1.3.2). Catalysed by aspartate carbamoyltransferase catalytic subunit: pyrB (lpl0622).
3. N-Carbamoyl-L-aspartate <=> (S)-Dihydroorotate. (S)-Dihydroorotate + H2O <=> N-Carbamoyl-L-aspartate (R01993, EC 3.5.2.3). Catalysed by dihydroorotase: pyrC (lpl2893).
4. (S)-Dihydroorotate <=> Orotate. (S)-Dihydroorotate + Quinone <=> Orotate + Hydroquinone (R01868, EC 1.3.5.2). Catalysed by dihydroorotate dehydrogenase: pyrD (lpl1785).
5. Orotate + 5-Phospho-alpha-D-ribose 1-diphosphate <=> Orotidine 5'-phosphate. Orotidine 5'-phosphate + Diphosphate <=> Orotate + 5-Phospho-alpha-D-ribose 1-diphosphate (R01870, EC 2.4.2.10). Catalysed by orotate phosphoribosyltransferase: pyrE (lpl1212).
6. Orotidine 5'-phosphate <=> UMP. Orotidine 5'-phosphate <=> UMP + CO2 (R00965, EC 4.1.1.23). Catalysed by orotidine-5'-phosphate decarboxylase: pyrF (lpl1376).

Pyridoxal phosphate biosynthesis, erythrose-4P => pyridoxal-P (module M00124, partly present)
1. D-Erythrose 4-phosphate <=> 4-Phospho-D-erythronate. Reaction R01825. No gene is listed for this step.
2. 4-Phospho-D-erythronate <=> 2-Oxo-3-hydroxy-4-phosphobutanoate. 4-Phospho-D-erythronate + NAD+ <=> 2-Oxo-3-hydroxy-4-phosphobutanoate + NADH + H+ (R04210, EC 1.1.1.290). Catalysed by erythronate-4-phosphate dehydrogenase: pdxB (lpl0949).
3. 2-Oxo-3-hydroxy-4-phosphobutanoate <=> O-Phospho-4-hydroxy-L-threonine. O-Phospho-4-hydroxy-L-threonine + 2-Oxoglutarate <=> 2-Oxo-3-hydroxy-4-phosphobutanoate + L-Glutamate (R05085, EC 2.6.1.52). Catalysed by phosphoserine aminotransferase: serC (lpl1369).
4. O-Phospho-4-hydroxy-L-threonine <=> 2-Amino-3-oxo-4-phosphonooxybutyrate. O-Phospho-4-hydroxy-L-threonine + NAD+ <=> 2-Amino-3-oxo-4-phosphonooxybutyrate + NADH + H+ (R05681, EC 1.1.1.262). Catalysed by 4-hydroxythreonine-4-phosphate dehydrogenase: pdxA (lpl0352).
5. 2-Amino-3-oxo-4-phosphonooxybutyrate <=> 3-Amino-2-oxopropyl phosphate. 2-Amino-3-oxo-4-phosphonooxybutyrate <=> 3-Amino-2-oxopropyl phosphate + CO2 (R07406, EC 1.1.1.262). Catalysed by 4-hydroxythreonine-4-phosphate dehydrogenase: pdxA.
6. 3-Amino-2-oxopropyl phosphate <=> Pyridoxine phosphate. 3-Amino-2-oxopropyl phosphate + 1-Deoxy-D-xylulose 5-phosphate <=> Pyridoxine phosphate + Orthophosphate + 2 H2O (R05838, EC 2.6.99.2). Catalysed by pyridoxine 5-phosphate synthase: pdxJ (lpl0975).
7. Pyridoxine phosphate <=> Pyridoxal phosphate. Pyridoxine phosphate + Oxygen <=> Hydrogen peroxide + Pyridoxal phosphate (R00278, EC 1.4.3.5). Catalysed by pyridoxamine 5'-phosphate oxidase: pdxH (lpl0582), lpl2068.

Tyrosine degradation, tyrosine => homogentisate (module M00044, partly present)
1. L-Tyrosine <=> 3-(4-Hydroxyphenyl)pyruvate. L-Tyrosine + 2-Oxoglutarate <=> 3-(4-Hydroxyphenyl)pyruvate + L-Glutamate (R00734, EC 2.6.1.1, 2.6.1.9). Catalysed by aspartate aminotransferase: lpl0073, aspB (lpl2454); histidinol-phosphate aminotransferase: hisC.
2. 3-(4-Hydroxyphenyl)pyruvate <=> Homogentisate. 3-(4-Hydroxyphenyl)pyruvate + Oxygen <=> Homogentisate + CO2 (R02521, EC 1.13.11.27). Catalysed by 4-hydroxyphenylpyruvate dioxygenase: lly (lpl2204).
3. Homogentisate <=> 4-Maleylacetoacetate. Homogentisate + Oxygen <=> 4-Maleylacetoacetate (R02519, EC 1.13.11.5). Catalysed by homogentisate 1,2-dioxygenase: hmgA (lpl1248).
4. 4-Maleylacetoacetate <=> 4-Fumarylacetoacetate (R03181, EC 5.2.1.2). Catalysed by maleylacetoacetate isomerase: lpl2206.
5. 4-Fumarylacetoacetate <=> Acetoacetate + Fumarate. Acetoacetate + Fumarate <=> 4-Fumarylacetoacetate + H2O (R01364, EC 3.7.1.2). Catalysed by fumarylacetoacetate (FAA) hydrolase: lpl2205.

C5 isoprenoid biosynthesis, mevalonate pathway (module M00095, partly present)
1. Acetyl-CoA <=> Acetoacetyl-CoA. Reaction R00238 (lpl1428, lpl1789, fadA), as in step 28 of module M00087.
2. Acetoacetyl-CoA + Acetyl-CoA <=> (S)-3-Hydroxy-3-methylglutaryl-CoA. Reaction R01978. No gene is listed for this step.
3. (S)-3-Hydroxy-3-methylglutaryl-CoA <=> (R)-Mevalonate. Reaction R02082. No gene is listed for this step.
4. (R)-Mevalonate <=> (R)-5-Phosphomevalonate. ATP + (R)-Mevalonate <=> ADP + (R)-5-Phosphomevalonate (R02245, EC 2.7.1.36). Catalysed by mevalonate kinase: lpl2017.
5. (R)-5-Phosphomevalonate <=> (R)-5-Diphosphomevalonate. Reaction R03245. No gene is listed for this step.
6. (R)-5-Diphosphomevalonate <=> Isopentenyl diphosphate. ATP + (R)-5-Diphosphomevalonate <=> ADP + Orthophosphate + Isopentenyl diphosphate + CO2 (R01121, EC 4.1.1.33). Catalysed by diphosphomevalonate decarboxylase: lpl2018.
7. Isopentenyl diphosphate <=> Dimethylallyl diphosphate (R01123, EC 5.3.3.2). Catalysed by isopentenyl-diphosphate Delta-isomerase: lpl2029.

Ketone body biosynthesis, acetyl-CoA => acetoacetate/3-hydroxybutyrate/acetone (module M00088, partly present)
1. Acetyl-CoA <=> Acetoacetyl-CoA. Reaction R00238 (lpl1428, lpl1789, fadA), as in step 28 of module M00087.
2. Acetoacetyl-CoA + Acetyl-CoA <=> (S)-3-Hydroxy-3-methylglutaryl-CoA. Reaction R01978. No gene is listed for this step.
3. (S)-3-Hydroxy-3-methylglutaryl-CoA <=> Acetoacetate + Acetyl-CoA. Reaction R01360 (lpl1794), as in step 8 of module M00036.
4. Acetoacetate <=> (R)-3-Hydroxybutanoate. (R)-3-Hydroxybutanoate + NAD+ <=> Acetoacetate + NADH + H+ (R01361, EC 1.1.1.30). Catalysed by 3-hydroxybutyrate dehydrogenase: lpl2236.
5. From the product of step 3: Acetoacetate <=> Acetone. Acetoacetate <=> Acetone + CO2 (R01366, EC 4.1.1.4). Catalysed by acetoacetate decarboxylase: lpl0708.

Arginine biosynthesis, glutamate => acetylcitrulline => arginine (module M00845, partly present)
1. L-Glutamate <=> N-Acetyl-L-glutamate. Reaction R00259. No gene is listed for this step.
